Ubiquinone and other terpenoid-quinone biosynthesis in Burkholderia cenocepacia (strain AU 1054)
Subsystem of Path2Models BMID000000141218, a genome-scale metabolic model of Burkholderia cenocepacia (strain AU 1054). It holds 26 reactions and 30 genes.
The model assigns no subsystems; reactions are grouped by the KEGG pathway of their KEGG reaction, so a group may be only a fragment of its pathway. Arrows are two-way because the pipeline did not curate directions.

reaction | equation | compartment | EC | gene rule | PMID
S-adenosyl-L-methionine:3-(all-trans-octaprenyl)benzene-1,2-diol 2-O-methyltransferase | H(+) + 2-methoxy-6-(all-trans-octaprenyl)phenol + S-adenosyl-L-homocysteine <-> S-adenosyl-L-methionine + 3-(all-trans-octaprenyl)benzene-1,2-diol | intracellular | 2.1.1.222, 2.1.1.64 | Bcen_0559 or MetaCyc_GHKX_4460_MONOMER or MetaCyc_GHKX_2907_MONOMER | -
R04987 | 3-(all-trans-octaprenyl)benzene-1,2-diol + H2O + NADP(+) <-> H(+) + 2-octaprenylphenol + dioxygen + NADPH | intracellular | 1.14.13.- | Bcen_2117 or MetaCyc_GHKX_2163_MONOMER | -
3-octaprenyl-4-hydroxybenzoate carboxy-lyase | H(+) + 4-hydroxy-3-octaprenylbenzoate <-> CO(2) + 2-octaprenylphenol | intracellular | 4.1.1.- | Bcen_0473 or Bcen_2598 or MetaCyc_GHKX_2652_MONOMER | -
4-hydroxy-3-polyprenylbenzoate carboxy-lyase | H(+) + 4-Hydroxy-3-polyprenylbenzoate <-> CO(2) + 2-Polyprenylphenol | intracellular | 4.1.1.- | Bcen_0473 or Bcen_2598 | -
2-polyprenylphenol,NADPH:oxygen oxidoreductase (6-hydroxylating) | H2O + NADP(+) + 2-Polyprenyl-6-hydroxyphenol <-> H(+) + dioxygen + 2-Polyprenylphenol + NADPH | intracellular | - | Bcen_2117 | -
4-Hydroxyphenylpyruvate:oxygen oxidoreductase (hydroxylating,decarboxylating) | CO(2) + homogentisate <-> 3-(4-hydroxyphenyl)pyruvate + dioxygen | intracellular | 1.13.11.27 | Bcen_2785 or Bcen_3062 or Bcen_3972 or MetaCyc_GHKX_3131_MONOMER or MetaCyc_GHKX_4047_MONOMER or MetaCyc_GHKX_2850_MONOMER | -
L-tyrosine:2-oxoglutarate aminotransferase | 2-oxoglutarate + L-tyrosine zwitterion <-> 3-(4-hydroxyphenyl)pyruvate + L-glutamate | intracellular | 2.6.1.1, 2.6.1.5, 2.6.1.57, 2.6.1.9 | Bcen_2191 or Bcen_2681 or Bcen_4017 or Bcen_5866 | -
R08775 | H2O + NADP(+) + 2-Polyprenyl-3-methyl-5-hydroxy-6-methoxy-1,4-benzoquinone <-> H(+) + dioxygen + NADPH + 2-Polyprenyl-3-methyl-6-methoxy-1,4-benzoquinone | intracellular | 1.14.13.- | Bcen_0067 | -
R08774 | S-adenosyl-L-homocysteine + 2-Polyprenyl-3-methyl-6-methoxy-1,4-benzoquinone <-> S-adenosyl-L-methionine + 2-Polyprenyl-6-methoxy-1,4-benzoquinone | intracellular | 2.1.1.201 | Bcen_2120 | -
R08773 | H2O + 2-Polyprenyl-6-methoxy-1,4-benzoquinone <-> dioxygen + 2-Polyprenyl-6-methoxyphenol | intracellular | 1.14.13.- | Bcen_0210 | -
S-adenosyl-L-methionine:3-polyprenylcatechol 1-O-methyltransferase | H(+) + S-adenosyl-L-homocysteine + 2-Polyprenyl-6-methoxyphenol <-> S-adenosyl-L-methionine + 2-Polyprenyl-6-hydroxyphenol | intracellular | 2.1.1.222 | Bcen_0559 | -
R08781 | S-adenosyl-L-homocysteine + Ubiquinone <-> S-adenosyl-L-methionine + 2-Polyprenyl-3-methyl-5-hydroxy-6-methoxy-1,4-benzoquinone | intracellular | 2.1.1.114, 2.1.1.64 | Bcen_0559 | -
R05614 | H(+) + S-adenosyl-L-homocysteine + Ubiquinone-8 <-> S-adenosyl-L-methionine + 5-hydroxy-6-methoxy-3-methyl-2-octaprenyl-1,4-benzoquinone | intracellular | 2.1.1.64 | Bcen_0559 | -
R06859 | H(+) + Phylloquinone + S-adenosyl-L-homocysteine <-> S-adenosyl-L-methionine + demethylphylloquinone | intracellular | 2.1.1.163 | Bcen_2120 | -
S-adenosyl-L-methione:demethylmenaquinone methyltransferase | H(+) + S-adenosyl-L-homocysteine + Menaquinone <-> S-adenosyl-L-methionine + 2-Demethylmenaquinone | intracellular | 2.1.1.163 | Bcen_2120 | -
methyltransferase | H(+) + S-adenosyl-L-homocysteine + 2-Octaprenyl-3-methyl-6-methoxy-1,4-benzoquinone <-> S-adenosyl-L-methionine + 6-methoxy-2-octaprenyl-1,4-benzoquinone | intracellular | 2.1.1.163, 2.1.1.201 | Bcen_2120 | -
R04989 | 2-methoxy-6-(all-trans-octaprenyl)phenol + dioxygen + NADPH <-> 6-methoxy-2-octaprenyl-1,4-benzoquinone + H2O + NADP(+) | intracellular | 1.14.13.- | Bcen_0210 | -
R04984 | H(+) + H2O + NADP(+) + 2-Hexaprenyl-3-methyl-5-hydroxy-6-methoxy-1,4-benzoquinone <-> H(+) + dioxygen + NADPH + 2-Hexaprenyl-3-methyl-6-methoxy-1,4-benzoquinone | intracellular | 1.14.13.- | Bcen_0067 | -
NADH:menaquinone oxidoreductase | H(+) + NADH(2-) + Menaquinone <-> NAD(+) + Menaquinol | intracellular | 1.6.5.2 | Bcen_4596 | -
NADH:phylloquinone oxidoreductase | H(+) + NADH(2-) + Phylloquinone <-> phyllohydroquinone + NAD(+) | intracellular | 1.6.5.2 | Bcen_4596 | -
4-(2-carboxyphenyl)-4-oxobutanoyl-CoA dehydratase (cyclizing) | H2O + 1,4-dihydroxy-2-naphthoyl-CoA(4-) <-> H(+) + 4-(2'-carboxyphenyl)-4-oxobutyryl-CoA | intracellular | 4.1.3.36 | MetaCyc_GHKX_1464_MONOMER | -
4-Hydroxybenzoyl-CoA hydrolase | H2O + 4-hydroxybenzoyl-CoA(4-) <-> H(+) + CoA + 4-hydroxybenzoate | intracellular | 3.1.2.23 | MetaCyc_GHKX_328_MONOMER | -
chorismate pyruvate-lyase (4-hydroxybenzoate-forming) | 4-hydroxybenzoate + pyruvate <-> chorismate(2-) | intracellular | 4.1.3.40 | Bcen_1734 or MetaCyc_GHKX_1775_MONOMER | -
chorismate hydroxymutase | chorismate(2-) <-> isochorismate(2-) | intracellular | 5.4.4.2, 5.4.99.6 | Bcen_3364 or MetaCyc_GHKX_3438_MONOMER | -
Polyisopentenylpyrolinate:4-hydroxybenzoate nonaprenyltransferase | H(+) + diphosphate(3-) + 4-Hydroxy-3-polyprenylbenzoate <-> 4-hydroxybenzoate + all-trans-Polyprenyl diphosphate | intracellular | 2.5.1.-, 2.5.1.39 | Bcen_0245 | -
all-trans-octaprenyl-diphosphate:4-hydroxybenzoate 3-octaprenyltransferase | 4-hydroxybenzoate + all-trans-Octaprenyl diphosphate <-> diphosphate(3-) + 4-hydroxy-3-octaprenylbenzoate | intracellular | 2.5.1.-, 2.5.1.39 | Bcen_0245 or MetaCyc_GHKX_251_MONOMER | -

Genes: Bcen_0559, MetaCyc_GHKX_4460_MONOMER, MetaCyc_GHKX_2907_MONOMER, Bcen_2117, MetaCyc_GHKX_2163_MONOMER, Bcen_0473, Bcen_2598, MetaCyc_GHKX_2652_MONOMER, Bcen_1734, MetaCyc_GHKX_1775_MONOMER, Bcen_3364, MetaCyc_GHKX_3438_MONOMER, Bcen_2785, Bcen_3062, Bcen_3972, MetaCyc_GHKX_3131_MONOMER, MetaCyc_GHKX_4047_MONOMER, MetaCyc_GHKX_2850_MONOMER, Bcen_0245, MetaCyc_GHKX_251_MONOMER, Bcen_2120, Bcen_0067, Bcen_0210, Bcen_4596, Bcen_2191, Bcen_2681, Bcen_4017, Bcen_5866, MetaCyc_GHKX_1464_MONOMER, MetaCyc_GHKX_328_MONOMER